Cardiolipin Biosynthesis CL(a-13:0/i-14:0/i-17:0/i-22:0)[rac] (SMP0559962)

Organism: Bos taurus
Category: Metabolite Pathway / Metabolic
Propagated by homology from SMP0389521

Description
Cardiolipin (CL) is an important component of the inner mitochondrial membrane where it constitutes about 20% of the total lipid composition. It is essential for the optimal function of numerous enzymes that are involved in mitochondrial energy metabolism (Wikipedia). Cardiolipin biosynthesis occurs mainly in the mitochondria, but there also exists an alternative synthesis route for CDP-diacylglycerol that takes place in the endoplasmic reticulum. This second route may supplement this pathway. All membrane-localized enzymes are coloured dark green in the image. First, dihydroxyacetone phosphate (or glycerone phosphate) from glycolysis is used by the cytosolic enzyme glycerol-3-phosphate dehydrogenase [NAD(+)] to synthesize sn-glycerol 3-phosphate. Second, the mitochondrial outer membrane enzyme glycerol-3-phosphate acyltransferase esterifies an acyl-group to the sn-1 position of sn-glycerol 3-phosphate to form 1-acyl-sn-glycerol 3-phosphate (lysophosphatidic acid or LPA). Third, the enzyme 1-acyl-sn-glycerol-3-phosphate acyltransferase converts LPA into phosphatidic acid (PA or 1,2-diacyl-sn-glycerol 3-phosphate) by esterifying an acyl-group to the sn-2 position of the glycerol backbone. PA is then transferred to the inner mitochondrial membrane to continue cardiolipin synthesis. Fourth, magnesium-dependent phosphatidate cytidylyltransferase catalyzes the conversion of PA into CDP-diacylglycerol. Fifth, CDP-diacylglycerol--glycerol-3-phosphate 3-phosphatidyltransferase synthesizes phosphatidylglycerophosphate (PGP). Sixth, phosphatidylglycerophosphatase and protein-tyrosine phosphatase dephosphorylates PGP to form phosphatidylglycerol (PG). Last, cardiolipin synthase catalyzes the synthesis of cardiolipin by transferring a phosphatidyl group from a second CDP-diacylglycerol to PG. It requires a divalent metal cation cofactor.

Reactions among these elements
1. Dihydroxyacetone phosphate + NADH => Glycerol 3-phosphate + NAD; catalyst: Glycerol-3-phosphate dehydrogenase [NAD(+)], cytoplasmic (GPD1)
2. Anteisotridecanoyl-CoA + Glycerol 3-phosphate => Coenzyme A + LysoPA(a-13:0/0:0); catalyst: Glycerol-3-phosphate acyltransferase
3. LysoPA(a-13:0/0:0) + Isotetradecanoyl-CoA => PA(a-13:0/i-14:0) + Coenzyme A; catalyst: 1-Acyl-sn-glycerol-3-phosphate acyltransferase epsilon
4. Cytidine triphosphate + PA(a-13:0/i-14:0) => Pyrophosphate + CDP-DG(a-13:0/i-14:0); catalyst: Phosphatidate cytidylyltransferase 2
5. CDP-DG(a-13:0/i-14:0) + Glycerol 3-phosphate => PGP(a-13:0/i-14:0) + Cytidine monophosphate; catalyst: CDP-diacylglycerol--glycerol-3-phosphate 3-phosphatidyltransferase, mitochondrial

Proteins
Glycerol-3-phosphate dehydrogenase [NAD(+)], cytoplasmic (GPD1, Q5EA88); Glycerol-3-phosphate dehydrogenase [NAD(+)], cytoplasmic (GPD1, Q2HJE6); Phosphatidate cytidylyltransferase 2 (CDS2, A0JNC1); CDP-diacylglycerol--glycerol-3-phosphate 3-phosphatidyltransferase, mitochondrial (PGS1, Q2KJ28); Glycerol-3-phosphate acyltransferase; 1-Acyl-sn-glycerol-3-phosphate acyltransferase epsilon; Phosphatidylglycerophosphatase and protein-tyrosine phosphatase 1; Cardiolipin synthase

Genes in the diagram
GPAM, AGPAT4, PTPMT1, CRLS1

Metabolites
Anteisotridecanoyl-CoA; CDP-DG(a-13:0/i-14:0); CDP-DG(i-17:0/i-22:0); Coenzyme A; Cytidine monophosphate; Cytidine triphosphate; Dihydroxyacetone phosphate; Glycerol 3-phosphate; Hydrogen Ion; Isotetradecanoyl-CoA; LysoPA(a-13:0/0:0); NAD; NADH; PA(a-13:0/i-14:0); PG(16:0/16:0); PGP(a-13:0/i-14:0); Phosphate; Pyrophosphate; Water

References
PMID 16305752, PMID 16276094, PMID 19393038